AGORA2 Acinetobacter baumannii ABNIH22: Pyrimidine synthesis
Organism: Acinetobacter baumannii ABNIH22
9 reactions and 17 genes.

- 2 ATP + L-glutamine + H2O + Bicarbonate → 2 ADP + Carbamoyl phosphate + L-glutamate + 2 H+ + phosphate in the cytosol. Carbamoyl-Phosphate Synthase (Glutamine-Hydrolysing) (EC 6.3.5.5), encoded by 1094486.3.1992_4.peg or 1094486.3.1993_1.peg.
- L-aspartate + Carbamoyl phosphate → N-Carbamoyl-L-aspartate + H+ + phosphate in the cytosol. aspartate carbamoyltransferase (EC 2.1.3.2), encoded by 1094486.3.2999_5.peg.
- (S)-dihydroorotate + H2O ⇌ N-Carbamoyl-L-aspartate + H+ in the cytosol. Dihydroorotase (EC 3.5.2.3), encoded by 1094486.3.1753_6.peg or 1094486.3.2998_6.peg.
- ATP + L-glutamine + H2O + UTP → ADP + CTP + L-glutamate + 2 H+ + phosphate in the cytosol. CTP Synthase (Glutamine) (EC 6.3.4.2), encoded by 1094486.3.2064_19.peg.
- (S)-dihydroorotate + Ubiquinone-8 → Orotate + Ubiquinol-8 in the cytosol. dihydoorotic acid dehydrogenase (quinone8) (EC 1.3.5.2), encoded by 1094486.3.2908_12.peg.
- Orotate + 5-Phospho-alpha-D-ribose 1-diphosphate → Orotidine 5-phosphate + Diphosphate in the cytosol. Orotidine-5-phosphate pyrophosphate phosphoribosyltransferase (EC 2.4.2.10), encoded by 1094486.3.829_13.peg.
- H+ + Orotidine 5-phosphate → CO2 + UMP in the cytosol. Orotidine-5-Phosphate Decarboxylase (EC 4.1.1.23), encoded by 1094486.3.1593_14.peg.
- (S)-dihydroorotate + Menaquinone 8 → Menaquinol 8 + Orotate in the cytosol. dihydroorotic acid (menaquinone-8) (EC 1.3.5.2), encoded by 1094486.3.2908_12.peg.
- alpha-D-Ribose 5-phosphate + uracil ⇌ H2O + Pseudouridine 5-phosphate in the cytosol. yUMP synthetase (EC 4.2.1.70), encoded by (ABNIH22_RS34345 and (ABNIH22_RS27165 or ABNIH22_RS20820)) or (ABNIH22_RS34105 and ABNIH22_RS30755 and unknown genes and (ABNIH22_RS32195 or ABNIH22_RS20900) and ABNIH22_RS34560).